Degradation of aromatic compounds - Anaerotruncus colihominis
KEGG pathway acol01220
Organism: Anaerotruncus colihominis (Prokaryotes > Bacteria > Clostridia > Anaerotruncus)
Genes are placed on KEGG's reference pathway by orthology. The organism may not use every step.
Class: Pathway map

## Reactions
1-Hydroxymethylnaphthalene => 1-Naphthaldehyde. 1-Hydroxymethylnaphthalene + NAD+ <=> 1-Naphthaldehyde + NADH + H+ (R06917, EC 1.1.1.1). Catalysed by alcohol dehydrogenase: K5I23_10205.
(2-Naphthyl)methanol => 2-Naphthaldehyde. (2-Naphthyl)methanol + NAD+ <=> 2-Naphthaldehyde + NADH + H+ (R06927, EC 1.1.1.1). Catalysed by alcohol dehydrogenase: K5I23_10205.
